One subsystem of iSynCJ816.old2 (knicos/synechocystis), a genome-scale metabolic model of Synechocystis sp. PCC 6803: 19 reactions and 14 genes.

1. methylenetetrahydrofolate reductase (NADPH), EC 1.5.1.20
   2 H+ + 5,10-Methylenetetrahydrofolate + NADH => 5-Methyltetrahydrofolate + NAD+  (cytosol)
   Genes: slr2141

2. methylenetetrahydrofolate reductase (NADPH), EC 1.5.1.20
   2 H+ + 5,10-Methylenetetrahydrofolate + NADPH => 5-Methyltetrahydrofolate + NADP+  (cytosol)
   Genes: slr2141

3. GTP cyclohydrolase I, EC 3.5.4.16
   GTP + H2O => 7,8-Dihydroneopterin 3''-triphosphate + Formate + H+  (cytosol)
   Genes: slr0426

4. Dihydroneopterin triphosphate pyrophosphatase, EC 3.6.1.-
   7,8-Dihydroneopterin 3''-triphosphate + H2O => Dihydroneopterin phosphate + H+ + Diphosphate  (cytosol)
   Genes: sll1076 or slr0787 or slr0920

5. Dihydroneopterin monophosphate dephosphorylase, EC 3.6.1.-
   Dihydroneopterin phosphate + H2O => 2-Amino-4-hydroxy-6-(D-erythro-1,2,3-trihydroxypropyl)-7,8-dihydropteridine + Orthophosphate  (cytosol)
   Genes: sll1076 or slr0787 or slr0920

6. dihydroneopterin aldolase, EC 4.1.2.25
   2-Amino-4-hydroxy-6-(D-erythro-1,2,3-trihydroxypropyl)-7,8-dihydropteridine => 2-Amino-4-hydroxy-6-hydroxymethyl-7,8-dihydropteridine + Glycolaldehyde  (cytosol)
   Genes: slr1626

7. 2-amino-4-hydroxy-6-hydroxymethyldihydropteridine diphosphokinase, EC 2.7.6.3
   2-Amino-4-hydroxy-6-hydroxymethyl-7,8-dihydropteridine + ATP => 2-Amino-7,8-dihydro-4-hydroxy-6-(diphosphooxymethyl)pteridine + AMP + H+  (cytosol)
   Genes: slr1093

8. dihydropteroate synthase, EC 2.5.1.15
   2-Amino-7,8-dihydro-4-hydroxy-6-(diphosphooxymethyl)pteridine + 4-Aminobenzoate => Dihydropteroate + Diphosphate  (cytosol)
   Genes: slr2026

9. dihydrofolate synthase, EC 6.3.2.12
   ATP + Dihydropteroate + L-Glutamate => ADP + Dihydrofolate + H+ + Orthophosphate  (cytosol)
   Genes: sll1612

10. dihydrofolate reductase, EC 1.5.1.3
   Dihydrofolate + H+ + NADPH <=> NADP+ + Tetrahydrofolate  (cytosol)
   Genes: slr2026

11. formate-tetrahydrofolate ligase, EC 6.3.4.3
   ATP + Formate + Tetrahydrofolate => 10-Formyltetrahydrofolate + ADP + Orthophosphate  (cytosol)

12. Tetrahydrofolate L-glutamate gamma-ligase (ADP-forming), EC 6.3.2.17
   ATP + L-Glutamate + Tetrahydrofolate <=> ADP + H+ + Orthophosphate + Tetrahydrofolyl-[Glu](2)  (cytosol)
   Genes: sll1612

13. dihydropteroate synthase, EC 2.5.1.15
   2-Amino-4-hydroxy-6-hydroxymethyl-7,8-dihydropteridine + 4-Aminobenzoate => Dihydropteroate + H2O  (cytosol)
   Genes: slr2026

14. 6-pyruvoyltetrahydropterin synthase, EC 4.2.3.12
   7,8-Dihydroneopterin 3''-triphosphate => Triphosphate + 6-Pyruvoyl-5,6,7,8-tetrahydropterin  (cytosol)
   Genes: sll1612

15. 4-amino-4-deoxychorismate synthase, EC 2.6.1.85
   Chorismate + L-Glutamine => 4-Amino-4-deoxychorismate + L-Glutamate  (cytosol)
   Genes: slr1979

16. 4-aminobenzoate synthase, EC 4.1.3.38
   4-Amino-4-deoxychorismate => 4-Aminobenzoate + H+ + Pyruvate  (cytosol)
   Genes: slr0887

17. 5-formyltetrahydrofolate cyclo-ligase, EC 6.3.3.2
   Folinic acid + ATP => ADP + 5,10-Methenyltetrahydrofolate + Orthophosphate  (cytosol)
   Genes: sll1643

18. dihydropteridine reductase (NADPH), EC 1.5.1.34
   7,8-Dihydrobiopterin + 2 H+ + NADPH <=> NADH + Tetrahydrobiopterin  (cytosol)
   Genes: slr1920

19. methylenetetrahydrofolate dehydrogenase (NAD), EC 1.5.1.5
   5,10-Methylenetetrahydrofolate + NAD+ => 5,10-Methenyltetrahydrofolate + NADH  (cytosol)
   Genes: sll0330

Genes: slr2141, slr0426, sll1076, slr0787, slr0920, slr1626, slr1093, slr2026, slr0887, slr1979, sll1612, sll1643, slr1920, sll0330

Subsystem: Folate biosynthesis